1752-0509-4-140-s5 (pvilaca/metabolicmodels): Bile Acid Biosynthesis
Organism: Mus musculus
41 reactions and 16 genes.

reaction | equation | compartment | EC | gene rule | PMID
AKR1D: Aldo-keto reductase family 1, member D1 (delta 4-3-ketosteroid-5-beta-reductase) | H+ + NADPH + 7alpha-Hydroxycholest-4-en-3-one => NADP+ + 7alpha-Hydroxy-5beta-cholestan-3-one | cytosol | 1.3.99.6 | Akr1d1 | -
AKR1C41: Aldo-keto reductase family 1, member C4 (chlordecone reductase; 3-alpha hydroxysteroid dehydrogenase, type I; dihydrodiol dehydrogenase 4) | H+ + NADH + 7alpha-Hydroxy-5beta-cholestan-3-one => NAD+ + 3alpha,7alpha-Dihydroxy-5beta-cholestane | cytosol | 1.1.1.50 | Akr1c6 | -
AKR1D2: Aldo-keto reductase family 1, member D1 (delta 4-3-ketosteroid-5-beta-reductase) | H+ + NADPH + 7alpha,12alpha-Dihydroxycholest-4-en-3-one => NADP+ + 7alpha,12alpha-Dihydroxy-5beta-cholestan-3-one | cytosol | 1.3.99.6 | Akr1d1 | -
AKR1C42: Aldo-keto reductase family 1, member C4 (chlordecone reductase; 3-alpha hydroxysteroid dehydrogenase, type I; dihydrodiol dehydrogenase 4) | H+ + NADH + 7alpha,12alpha-Dihydroxy-5beta-cholestan-3-one => NAD+ + 3alpha,7alpha,12alpha-Trihydroxy-5beta-cholestane | cytosol | 1.1.1.50 | Akr1c6 | -
CH25H: Cholesterol 25-hydroxylase | Chsterol c + H+ + NADPH + O2 => H2O + NADP+ + 25-Hydroxycholesterol | endoplasmic reticulum | - | Ch25h | -
P4507B11r: Oxysterol 7alpha-hydroxylase | H+ + NADPH + O2 + 25-Hydroxycholesterol => H2O + NADP+ + 7-alpha,25-Dihydroxycholesterol | endoplasmic reticulum | 1.14.13.100 | Cyp7b1 | -
P45027A11m: 5-beta-cholestane-3-alpha,7-alpha,12-alpha-triol 27-hydroxylase | H+ + NADPH + O2 + 3alpha,7alpha,12alpha-Trihydroxy-5beta-cholestane => H2O + NADP+ + 3alpha,7alpha,12alpha,26-Tetrahydroxy-5beta-cholestane | mitochondrion | 1.14.13.15 | Cyp27a1 | -
P45027A12m: 5-beta-cholestane-3-alpha,7-alpha,12-alpha-triol 27-hydroxylase | NADP+ + 3alpha,7alpha,12alpha,26-Tetrahydroxy-5beta-cholestane => H+ + NADPH + 3alpha,7alpha,12alpha-Trihydroxy-5beta-cholestan-26-al | mitochondrion | - | Cyp27a1 | -
P45027A13m: 5-beta-cholestane-3-alpha,7-alpha,12-alpha-triol 27-hydroxylase | NADPH + O2 + 3alpha,7alpha,12alpha-Trihydroxy-5beta-cholestan-26-al => H2O + NADP+ + 3alpha,7alpha,12alpha-Trihydroxy-5beta-cholestanoate | mitochondrion | 1.14.13.15 | Cyp27a1 | -
P45027A14m: 5-beta-cytochrome P450, family 27, subfamily A, polypeptide 1 | H+ + NADPH + O2 + 3alpha,7alpha-Dihydroxy-5beta-cholestane => H2O + NADP+ + 3alpha,7alpha,26-Trihydroxy-5beta-cholestane | mitochondrion | 1.14.13.15 | Cyp27a1 | -
P45027A15m: 5-beta-cytochrome P450, family 27, subfamily A, polypeptide 1 | H+ + NADPH + O2 + 3alpha,7alpha,26-Trihydroxy-5beta-cholestane => 2 H2O + NADP+ + 3alpha,7alpha-Dihydroxy-5beta-cholestan-26-al | mitochondrion | - | Cyp27a1 | -
P45027A16m: Cytochrome P450 27 | NADPH + O2 + 3alpha,7alpha-Dihydroxy-5beta-cholestan-26-al => 3alpha,7alpha-Dihydroxy-5beta-cholestanate + H2O + NADP+ | mitochondrion | 1.14.13.15 | Cyp27a1 | -
P45027A1m: Cytochrome P450 27 | Chsterol c + H+ + NADPH + O2 => H2O + NADP+ + 27-Hydroxycholesterol | mitochondrion | 1.14.13.15 | Cyp27a1 | -
P45046A1r: Cytochrome P450, family 46, subfamily A, polypeptide 1 | Chsterol c + H+ + NADPH + O2 => H2O + NADP+ + 24-Hydroxycholesterol | endoplasmic reticulum | 1.14.13.98 | Cyp46a1 | -
P45039A1r: Oxysterol 7-alpha-hydroxylase | H+ + NADPH + O2 + 24-Hydroxycholesterol => H2O + NADP+ + 7-alpha,24(S)-Dihydroxycholesterol | endoplasmic reticulum | 1.14.13.99 | Cyp39a1 | -
P4507A1r: Cytochrome P450, family 7, subfamily A, polypeptide 1 | Chsterol c + H+ + NADPH + O2 => H2O + NADP+ + 7 alpha-Hydroxycholesterol | endoplasmic reticulum | 1.14.13.17 | Cyp7a1 | -
HSD3B7: Hydroxy-delta-5-steroid dehydrogenase, 3 beta- and steroid delta-isomerase 7 | NAD+ + 7 alpha-Hydroxycholesterol => H+ + NADH + 7alpha-Hydroxycholest-4-en-3-one | endoplasmic reticulum | 1.1.1.181 | Hsd3b7 | -
P4508B11r: Sterol 12-alpha-hydroxylase | H+ + NADPH + O2 + 7alpha-Hydroxycholest-4-en-3-one => H2O + NADP+ + 7alpha,12alpha-Dihydroxycholest-4-en-3-one | endoplasmic reticulum | 1.14.13.95 | Cyp8b1 | -
P4508B13r: Sterol 12-alpha-hydroxylase (nadh) | H+ + NADH + O2 + 7alpha-Hydroxycholest-4-en-3-one => H2O + NAD+ + 7alpha,12alpha-Dihydroxycholest-4-en-3-one | endoplasmic reticulum | - | Cyp8b1 | -
HSD3B7P: Hydroxy-delta-5-steroid dehydrogenase, 3 beta- and steroid delta-isomerase 7 | NADP+ + 7 alpha-Hydroxycholesterol => H+ + NADPH + 7alpha-Hydroxycholest-4-en-3-one | endoplasmic reticulum | 1.1.1.181 | Hsd3b7 | -
P4507B12r: Oxysterol 7alpha-hydroxylase | H+ + NADPH + O2 + 27-Hydroxycholesterol => H2O + NADP+ + 7-alpha,27-Dihydroxycholesterol | endoplasmic reticulum | 1.14.13.17 | Cyp7b1 | -
VLCS2p: Very-long-chain-fatty-acid-CoA ligase | ATP C10H12N5O13P3 + CoA + 3alpha,7alpha-Dihydroxy-5beta-cholestanate => AMP C10H12N5O7P + 3alpha,7alpha-Dihydroxy-5beta-cholestanoyl-CoA + Diphosphate | peroxisome | 6.2.1.7 | Slc27a2 | -
AMACR2p: Alpha-methylacyl-CoA racemase (reductase) | 3alpha,7alpha-Dihydroxy-5beta-cholestanoyl-CoA + 0.5 O2 => 3alpha,7alpha-Dihydroxy-5beta-cholest-24-enoyl-CoA + H2O | peroxisome | - | (Amacr) or (Amacr) | -
ACOX22x: Acyl-Coenzyme A oxidase 2, branched chain | 3alpha,7alpha-Dihydroxy-5beta-cholest-24-enoyl-CoA + FADH2 + 0.5 O2 => FAD + 3alpha,7alpha,24-Trihydroxy-5beta-cholestanoyl-CoA | peroxisome | - | Acox2 | -
HSD17B42x: Hydroxysteroid (17-beta) dehydrogenase 4 | H+ + NADPH + O2 + 3alpha,7alpha,24-Trihydroxy-5beta-cholestanoyl-CoA => 3alpha,7alpha,12alpha,26-Tetrahydroxy-5beta-cholestane + 2 H2O + NADP+ | peroxisome | - | Hsd17b4 | -
SCP2x: Peroxisomal thiolase 2 | CoA + 3alpha,7alpha,12alpha,26-Tetrahydroxy-5beta-cholestane => Chenodeoxyglycocholoyl-CoA + Propanoyl-CoA | peroxisome | - | Scp2 | -
BAAT3x: Bile acid Coenzyme A: amino acid N-acyltransferase | Chenodeoxyglycocholoyl-CoA + Glycine => CoA + Chenodeoxyglycocholate | peroxisome | 2.3.1.65 | Baat | -
SCP3x: Peroxisomal thiolase 2 | CoA + 3alpha,7alpha-Dihydroxy-5beta-cholestanoyl-CoA + O2 => Chenodeoxycholoyl coenzyme a + H2O + Propanoyl-CoA | peroxisome | - | Scp2 | -
BAAT4x: Bile acid Coenzyme A: amino acid N-acyltransferase | Chenodeoxycholoyl coenzyme a + Glycine => CoA + Glycochenodeoxycholate | peroxisome | 2.3.1.65 | Baat | -
BAAT5x: Bile acid Coenzyme A: amino acid N-acyltransferase | Chenodeoxycholoyl coenzyme a + Taurine C2H7NO3S => CoA + Taurochenodeoxycholate | peroxisome | 2.3.1.65 | Baat | -
VLCS2r: Very-long-chain-fatty-acid-CoA ligase | ATP C10H12N5O13P3 + CoA + 3alpha,7alpha-Dihydroxy-5beta-cholestanate => AMP C10H12N5O7P + 3alpha,7alpha-Dihydroxy-5beta-cholestanoyl-CoA + Diphosphate | endoplasmic reticulum | 6.2.1.7 | Slc27a2 | -
AMACR2r: Alpha-methylacyl-CoA racemase (reductase) | 3alpha,7alpha-Dihydroxy-5beta-cholestanoyl-CoA + 0.5 O2 => 3alpha,7alpha-Dihydroxy-5beta-cholest-24-enoyl-CoA + H2O | endoplasmic reticulum | - | (Amacr) or (Amacr) | -
VLCSp: Very-long-chain-fatty-acid-CoA ligase | ATP C10H12N5O13P3 + CoA + 3alpha,7alpha,12alpha-Trihydroxy-5beta-cholestanoate => AMP C10H12N5O7P + 3alpha,7alpha,12alpha-Trihydroxy-5beta-cholestanoyl-CoA + Diphosphate | peroxisome | 6.2.1.7 | Slc27a2 | -
AMACRp: Alpha-methylacyl-CoA racemase | 3alpha,7alpha,12alpha-Trihydroxy-5beta-cholestanoyl-CoA => 3alpha,7alpha,12alpha-Trihydroxy-5beta-cholestanoyl-CoA(S) | peroxisome | - | (Amacr) or (Amacr) | -
ACOX2x: Acyl-Coenzyme A oxidase 2, branched chain | 3alpha,7alpha,12alpha-Trihydroxy-5beta-cholestanoyl-CoA(S) + FADH2 + O2 => 3alpha,7alpha,12alpha-Trihydroxy-5beta-cholest-24-enoyl-CoA + FAD + 2 H2O | peroxisome | - | Acox2 | -
HSD17B4x: Hydroxysteroid (17-beta) dehydrogenase 4 | 3alpha,7alpha,12alpha-Trihydroxy-5beta-cholest-24-enoyl-CoA + H+ + NADPH + O2 => 3alpha,7alpha,12alpha-Trihydroxy-5beta-24-oxocholestanoyl-CoA + H2O + NADP+ | peroxisome | - | Hsd17b4 | -
SCPx: Peroxisomal thiolase 2 | 3alpha,7alpha,12alpha-Trihydroxy-5beta-24-oxocholestanoyl-CoA + CoA => Choloyl-CoA(4-) + Propanoyl-CoA | peroxisome | 2.3.1.176 | Scp2 | -
BAAT1x: Bile acid Coenzyme A: amino acid N-acyltransferase | Choloyl-CoA(4-) + Glycine => CoA + Glycocholate | peroxisome | 2.3.1.65 | Baat | -
BAAT2x: Bile acid Coenzyme A: amino acid N-acyltransferase | Choloyl-CoA(4-) + Taurine C2H7NO3S => CoA + Taurocholic acid C26H45NO7S | peroxisome | 2.3.1.65 | Baat | -
VLCSr: Very-long-chain-fatty-acid-CoA ligase | ATP C10H12N5O13P3 + CoA + 3alpha,7alpha,12alpha-Trihydroxy-5beta-cholestanoate => AMP C10H12N5O7P + 3alpha,7alpha,12alpha-Trihydroxy-5beta-cholestanoyl-CoA + Diphosphate | endoplasmic reticulum | 6.2.1.7 | Slc27a2 | -
AMACRr: Alpha-methylacyl-CoA racemase | 3alpha,7alpha,12alpha-Trihydroxy-5beta-cholestanoyl-CoA => 3alpha,7alpha,12alpha-Trihydroxy-5beta-cholestanoyl-CoA(S) | endoplasmic reticulum | - | (Amacr) or (Amacr) | -